Steroid biosynthesis in Saccharomyces cerevisiae S288C
Subsystem of The Consensus Genome-Scale Metabolic Model of Yeast (hongzhonglu/digital_cell_course), a genome-scale metabolic model of Saccharomyces cerevisiae S288C. It holds 24 reactions and 17 genes.

1. acyl-CoA:sterol acyltransferase (oleoyl-CoA:ergosterol), ER membrane (r_0127), EC 2.3.1.26
   oleoyl-CoA + ergosterol => coenzyme A + ergosteryl oleate  (endoplasmic reticulum membrane)
   Genes: ARE1 or ARE2
   Evidence: PMID 10672016
   MetaNetX MNXR119161
   Note: rxnDirection curated (PR #227)

2. acyl-CoA:sterol acyltransferase (palmitoleoyl-CoA:ergosterol), ER membrane (r_0132), EC 2.3.1.26
   palmitoleoyl-CoA(4-) + ergosterol <=> coenzyme A + ergosteryl palmitoleate  (endoplasmic reticulum membrane)
   Genes: ARE1 or ARE2
   Evidence: PMID 10672016

3. C-s24 sterol reductase (r_0244), EC 1.3.1.71
   ergosta-5,7,22,24(28)-tetraen-3beta-ol + H+ + NADPH => ergosterol + NADP(+)  (endoplasmic reticulum)
   Genes: ERG4
   KEGG R05641; MetaNetX MNXR96407

4. lanosterol synthase (r_0698), EC 5.4.99.7
   (S)-2,3-epoxysqualene => lanosterol  (cytoplasm)
   Genes: ERG7
   KEGG R03199; MetaNetX MNXR101117

5. cytochrome P450 lanosterol 14-alpha-demethylase (NADP) (r_0317), EC 1.14.13.70, 1.6.2.4
   2 H+ + lanosterol + 3 NADPH + 3 oxygen => 4,4-dimethyl-5alpha-cholesta-8,14,24-trien-3beta-ol + formate + 4 H2O + 3 NADP(+)  (cytoplasm)
   Genes: ERG11 and NCP1
   Evidence: PMID 10622712
   KEGG R05640; MetaNetX MNXR109729

6. C-14 sterol reductase (r_0231), EC 1.3.1.70
   4,4-dimethyl-5alpha-cholesta-8,14,24-trien-3beta-ol + H+ + NADPH => 14-demethyllanosterol + NADP(+)  (cytoplasm)
   Genes: ERG24
   KEGG R05639; MetaNetX MNXR109728

7. C-4 sterol methyl oxidase (4,4-dimethylzymosterol) (r_0241), EC 1.14.13.72
   14-demethyllanosterol [cytoplasm] + 5 H+ [cytoplasm] + 3 oxygen [cytoplasm] + 6 Ferrocytochrome b5 [endoplasmic reticulum membrane] => 4beta-methylzymosterol-4alpha-carboxylic acid [cytoplasm] + 4 H2O [cytoplasm] + 6 Ferricytochrome b5 [endoplasmic reticulum membrane]
   Genes: ERG25
   KEGG R07509; MetaNetX MNXR111130
   Note: model.S(601,217) curated (PR #222)

8. C-3 sterol dehydrogenase (4-methylzymosterol) (r_0235), EC 1.1.1.170
   4beta-methylzymosterol-4alpha-carboxylic acid + NAD => 3-dehydro-4-methylzymosterol + carbon dioxide + NADH  (cytoplasm)
   Genes: ERG26
   MetaNetX MNXR128630
   Note: model.S(601,211) curated (PR #222)

9. C-3 sterol keto reductase (4-methylzymosterol) (r_0236), EC 1.1.1.270
   3-dehydro-4-methylzymosterol + H+ + NADPH => 4alpha-methylzymosterol + NADP(+)  (cytoplasm)
   Genes: ERG27
   KEGG R07495; MetaNetX MNXR111123

10. C-4 methyl sterol oxidase (r_0238), EC 1.14.13.72
   4alpha-methylzymosterol + H+ + NADPH + oxygen => H2O + NADP(+) + zymosterol intermediate 1a  (cytoplasm)
   Genes: ERG25
   MetaNetX MNXR128521

11. C-3 sterol dehydrogenase (r_0234), EC 1.1.1.170
   NADP(+) + zymosterol intermediate 1c => carbon dioxide + NADPH + zymosterol intermediate 2  (cytoplasm)
   Genes: ERG26
   Evidence: PMID 22194828
   Note: model.S(601,210) curated (PR #222)

12. C-3 sterol keto reductase (zymosterol) (r_0237), EC 1.1.1.270
   H+ + NADPH + zymosterol intermediate 2 => NADP(+) + zymosterol  (cytoplasm)
   Genes: ERG27
   MetaNetX MNXR123719

13. S-adenosyl-methionine delta-24-sterol-c-methyltransferase (r_0986), EC 2.1.1.41
   S-adenosyl-L-methionine + zymosterol => fecosterol + H+ + S-adenosyl-L-homocysteine  (cytoplasm)
   Genes: ERG6
   KEGG R04427; MetaNetX MNXR104270

14. C-8 sterol isomerase (r_0243), EC 5.-.-.-
   fecosterol => episterol  (cytoplasm)
   Genes: ERG2
   KEGG R07497; MetaNetX MNXR96432

15. C-5 sterol desaturase (r_0242), EC 1.14.19.20
   episterol + H+ + NADPH + oxygen => ergosta-5,7,24(28)-trien-3beta-ol + 2 H2O + NADP(+)  (cytoplasm)
   Genes: ERG3
   MetaNetX MNXR126641

16. cholestenol delta-isomerase, lumped reaction (r_1682)
   oxygen + S-adenosyl-L-methionine + zymosterol => ergosta-5,7,22,24(28)-tetraen-3beta-ol + H+ + 2 H2O + S-adenosyl-L-homocysteine  (cytoplasm)
   MetaNetX MNXR96688

17. C-4 methyl sterol oxidase (r_0239), EC 1.14.13.72
   H+ + NADPH + oxygen + zymosterol intermediate 1a => 2 H2O + NADP(+) + zymosterol intermediate 1b  (cytoplasm)
   Genes: ERG25
   MetaNetX MNXR128522

18. C-4 methyl sterol oxidase (r_0240), EC 1.14.13.72
   NADPH + oxygen + zymosterol intermediate 1b => H2O + NADP(+) + zymosterol intermediate 1c  (cytoplasm)
   Genes: ERG25
   Evidence: PMID 22194828
   Note: model.S(601,216) curated (PR #222)

19. squalene epoxidase (NAD) (r_1010), EC 1.14.14.17
   H+ + NADH + oxygen + squalene => (S)-2,3-epoxysqualene + H2O + NAD  (endoplasmic reticulum)
   Genes: ERG1
   Evidence: PMID 10622712
   MetaNetX MNXR104528

20. squalene epoxidase (NADP) (r_1011), EC 1.14.14.17
   H+ + NADPH + oxygen + squalene => (S)-2,3-epoxysqualene + H2O + NADP(+)  (endoplasmic reticulum)
   Genes: ERG1
   Evidence: PMID 10622712
   KEGG R02874; MetaNetX MNXR104447

21. squalene synthase (r_1012), EC 2.5.1.21
   2 farnesyl diphosphate + H+ + NADPH => 2 diphosphate + NADP(+) + squalene  (cytoplasm)
   Genes: ERG9
   KEGG R06223; MetaNetX MNXR104529

22. UDP-glucose:ergosterol glucosyltransferase (r_1068), EC 2.4.1.173
   ergosterol + UDP-D-glucose => ergosterol 3-beta-D-glucoside + H+ + UDP  (cytoplasm)
   Genes: ATG26
   Evidence: PMID 10224056

23. zymosteryl ester hydrolase (16:1), cell envelope (r_3262), EC 3.1.1.13
   H2O + zymosteryl palmitoleate => H+ + zymosterol + palmitoleate  (cell envelope)
   Genes: YEH2
   Evidence: PMID 15632184

24. zymosteryl ester hydrolase (18:1), cell envelope (r_3263), EC 3.1.1.13
   H2O + zymosteryl oleate => H+ + zymosterol + oleate  (cell envelope)
   Genes: YEH2
   Evidence: PMID 15632184